Phenylalanine metabolism in an organism or community that the file does not name
Subsystem of recon2 (opencobra/cobratoolbox), a genome-scale metabolic model of an organism or community that the file does not name. It holds 10 reactions and 14 genes.

1. phenylalanine transaminase, EC 2.6.1.1, 2.6.1.5, 2.6.1.57
   2-oxoglutarate(2-) + L-phenylalanine ⇌ L-glutamate(1-) + keto-phenylpyruvate  (cytosol)
   Genes: HGNC:4432

2. Phenylpyruvate:oxygen oxidoreductase (hydroxylating,decarboxylating), EC 1.13.11.27
   dioxygen + keto-phenylpyruvate → (2-hydroxyphenyl)acetic acid + carbon dioxide  (cytosol)
   Genes: HGNC:5147

3. phenylalanine transaminase (m), EC 2.6.1.1, 2.6.1.5, 2.6.1.57
   2-oxoglutarate(2-) + L-phenylalanine ⇌ L-glutamate(1-) + keto-phenylpyruvate  (mitochondrion)
   Genes: HGNC:11573 or HGNC:4433

4. L-Phenylalanine,tetrahydrobiopterin:oxygen oxidoreductase (4-hydroxylating)
   dioxygen + L-phenylalanine + 5,6,7,8-tetrahydrobiopterin → 4a-hydroxytetrahydrobiopterin + L-tyrosine  (cytosol)
   Genes: HGNC:8582

5. L-Phenylalanine carboxy-lyase, EC 4.1.1.28, 4.1.1.53
   proton + L-phenylalanine → carbon dioxide + 2-phenylethanaminium  (cytosol)
   Genes: HGNC:2719

6. Phenethylamine oxidase, EC 1.4.3.21, 1.4.3.22, 1.4.3.4
   water + dioxygen + 2-phenylethanaminium → hydrogen peroxide + ammonium + phenylacetaldehyde  (cytosol)
   Genes: HGNC:6834 or HGNC:80 or HGNC:6833 or HGNC:549 or HGNC:549

7. Phenylacetaldehyde:NAD+ oxidoreductase Phenylalanine metabolism / Styrene degradation EC:1.2.1.5 EC:1.2.1.39
   water + NAD(1-) + phenylacetaldehyde → 2 proton + NADH(2-) + phenylacetate  (cytosol)
   Genes: HGNC:405 or HGNC:409 or HGNC:410 or HGNC:411

8. phenylacetate-CoA ligase, EC 6.2.1.30
   ATP(4-) + coenzyme A(4-) + phenylacetate → AMP(2-) + phenylacetyl-CoA(4-) + diphosphate(3-)  (cytosol)

9. Phenylacetyl-CoA:L-glutamine alpha-N-phenylacetyltransferase, EC 2.3.1.14
   L-glutamine + phenylacetyl-CoA(4-) → coenzyme A(4-) + N(2)-phenylacetyl-L-glutaminate  (cytosol)

10. Aldehyde:NADP+ oxidoreductase Phenylalanine metabolism EC:1.2.1.5
   water + NADP(3-) + phenylacetaldehyde ⇌ 2 proton + NADPH(4-) + phenylacetate  (cytosol)
   Genes: HGNC:405 or HGNC:409 or HGNC:410 or HGNC:411

Genes: HGNC:6834, HGNC:80, HGNC:6833, HGNC:549, HGNC:4432, HGNC:11573, HGNC:4433, HGNC:8582, HGNC:2719, HGNC:5147, HGNC:405, HGNC:409, HGNC:410, HGNC:411